One subsystem of Desulfovibrio_desulfuricans_G20_SEED_model (yw595/SEED), a genome-scale metabolic model of Desulfovibrio desulfuricans: 18 reactions and 10 genes.

reaction | equation | compartment | EC | gene rule | PMID
chorismate:L-glutamine aminotransferase | L-Glutamine + Chorismate <-> L-Glutamate + ADC | cytosol | 2.6.1.85 | (peg.2502 and peg.2503) or (peg.3691) | -
Tetrahydrofolate:L-glutamate gamma-ligase (ADP-forming) | ATP + L-Glutamate + Tetrahydrofolate -> ADP + Phosphate + H+ + THF-L-glutamate | cytosol | 6.3.2.17 | peg.3364 | -
7,8-dihydropteroate:L-glutamate ligase (ADP-forming) | ATP + L-Glutamate + Dihydropteroate -> ADP + Phosphate + H+ + Dihydrofolate | cytosol | 6.3.2.17 | peg.3364 | -
4-amino-4-deoxychorismate pyruvate-lyase | ADC -> Pyruvate + H+ + ABEE | cytosol | 4.1.3.38 | peg.2504 | -
2-Amino-4-hydroxy-6-hydroxymethyl-7,8-dihydropteridine:4- | ABEE + 6-hydroxymethyl dihydropterin <-> H2O + Dihydropteroate | cytosol | 2.5.1.15 | peg.721 | -
2-Amino-4-hydroxy-6-hydroxymethyl-7,8-dihydropteridine- | ABEE + 2-Amino-4-hydroxy-6-hydroxymethyl-7-8-dihydropteridinediphosphate -> PPi + Dihydropteroate | cytosol | 2.5.1.15 | peg.721 | -
2'-Deoxyinosine-5'-triphosphate pyrophosphohydrolase | H2O + dITP -> PPi + dIMP | cytosol | 3.6.1.19 | peg.3121 | -
Uridine triphosphate pyrophosphohydrolase | H2O + UTP -> PPi + UMP | cytosol | 3.6.1.8 | peg.3121 | -
GTP 7,8-8,9-dihydrolase | H2O + GTP -> Formamidopyrimidine nucleoside triphosphate | cytosol | 3.5.4.16 | peg.2979 | -
Formamidopyrimidine nucleoside triphosphate 7,8-8,9-dihydrolase | H2O + Formamidopyrimidine nucleoside triphosphate <-> Formate + H+ + 2,5-Diaminopyrimidine nucleoside triphosphate | cytosol | 3.5.4.16 | peg.2979 | -
GTP 7,8-8,9-dihydrolase | 2,5-Diaminopyrimidine nucleoside triphosphate <-> 2,5-Diamino-6-(5'-triphosphoryl-3',4'-trihydroxy-2'-oxopentyl)- amino-4-oxopyrimidine | cytosol | 3.5.4.16 | peg.2979 | -
2-Amino-4-hydroxy-6-(erythro-1,2,3-trihydroxypropyl) | 2,5-Diamino-6-(5'-triphosphoryl-3',4'-trihydroxy-2'-oxopentyl)- amino-4-oxopyrimidine -> H2O + 7,8-Dihydroneopterin 3'-triphosphate | cytosol | 3.5.4.16 | peg.2979 | -
2'-Deoxyguanosine 5'-triphosphate pyrophosphohydrolase | H2O + dGTP -> PPi + dGMP | cytosol | 3.6.1.19 | peg.3121 | -
5,10-Methylenetetrahydrofolate:glycine hydroxymethyltransferase | H2O + Glycine + 5-10-Methylenetetrahydrofolate <-> L-Serine + Tetrahydrofolate | cytosol | 2.1.2.1 | peg.2790 | -
XTP pyrophosphohydrolase | H2O + XTP -> PPi + XMP | cytosol | 3.6.1.19 | peg.3121 | -
5,10-methylenetetrahydrofolate:NADP+ oxidoreductase | NADP + 5-10-Methylenetetrahydrofolate <-> NADPH + 5-10-Methenyltetrahydrofolate | cytosol | 1.5.1.5 | peg.1086 | -
Guanosine 5'-triphosphate pyrophosphohydrolase | H2O + GTP -> PPi + GMP | cytosol | 3.6.1.8 | peg.3121 | -
Inosine 5'-triphosphate pyrophosphohydrolase | H2O + ITP -> PPi + IMP | cytosol | 3.6.1.8 | peg.3121 | -

Subsystem: Folate Biosynthesis